1283.980 (emmamglass/PATHGENN): Alanine, aspartate and glutamate metabolism
Organism: Staphylococcus haemolyticus
20 reactions and 22 genes.
The model file names no subsystems; reactions are grouped by the subsystem or pathway that their identifiers have in BiGG, VMH, KEGG or MetaCyc, so a group may be only a fragment of its pathway.
Identifiers like sha:SH0500 are KEGG genes, often of other species, which seem to stand in for this genome's matching genes.

reaction | equation | compartment | EC | gene rule | PMID
rxn33563_c: (S)-1-Pyrroline-5-Carboxylate:Nadp+ Oxidoreductase | 1-Pyrroline-5-carboxylate + 2 H2O + NADP <-> NADPH + L-Glutamate + H+ | cytosol | 1.5.1.12 | sha:SH0500 or let:O77CONTIG1_03057 | -
rxn32371_c: Glucosamine--Fructose-6-Phosphate Aminotransferase (Isomerizing) | L-Glutamine + D-fructose-6-phosphate <-> D-Glucosamine phosphate + L-Glutamate | cytosol | 2.6.1.16 | red:roselon_00100 or sha:SH0880 | -
rxn32901_c: 1-Pyrroline-5-Carboxylate Dehydrogenase | 2 H2O + NAD + 1-Pyrroline-5-carboxylate <-> NADH + L-Glutamate + H+ | cytosol | 1.5.1.12 | sha:SH0500 or let:O77CONTIG1_03057 | -
rxn19827_c: L-Glutamate:NAD+ oxidoreductase (deaminating) | H2O + NAD + L-Glutamate <-> NADH + NH3 + 2-Oxoglutarate + H+ | cytosol | 1.4.1.2, 1.4.1.3, 1.4.1.4 | sha:SH1992 | -
rxn31885_c: 2-Oxoglutaramate amidohydrolase | 2-Oxoglutaramate + H2O <-> NH3 + 2-Oxoglutarate | cytosol | 3.5.1.-, 3.5.1.111, 3.5.1.3 | sha:SH0997 | -
rxn27889_c: GOGAT | NADP + 2 L-Glutamate <-> NADPH + 2-Oxoglutarate + L-Glutamine + H+ | cytosol | 1.4.1.13 | shh:ShL2_02325 or shh:ShL2_02324 | -
rxn27887_c: Glutamate Dehydrogenase 2 | H2O + NADP + L-Glutamate <-> NADPH + NH3 + 2-Oxoglutarate + H+ | cytosol | 1.4.1.3, 1.4.1.4 | shh:ShL2_02325 or shh:ShL2_02324 | -
rxn30355_c: 2-oxoglutarate-glutamate aminotransferase | 2-Oxoglutarate + L-Aspartate <-> L-Glutamate + Oxaloacetate | cytosol | 2.6.1.1 | got:AXE85_04365 | -
rxn19836_c: Glutamate-Ammonia Ligase | ATP + NH3 + L-Glutamate -> ADP + Phosphate + L-Glutamine + H+ | cytosol | 6.3.1.2 | sha:SH1600 | -
rxn30680_c: GLUN | H2O + L-Glutamine -> NH3 + L-Glutamate | cytosol | 3.5.1.2, 3.5.1.38, 6.3.5.4 | sha:SH1711 or sha:SH1712 or haxi:HAALTHF_04080n | -
rxn27867_c: Gaba Transaminase | 2-Oxoglutarate + GABA <-> L-Glutamate + 4-Oxobutanoate | cytosol | 2.6.1.19 | shh:ShL2_00362 | -
rxn32195_c: Succinate-Semialdehyde Dehydrogenase (Nad(P)+) | 4-Oxobutanoate + H2O + NADP <-> NADPH + Succinate + 2 H+ | cytosol | 1.2.1.16, 1.2.1.79 | sha:SH0214 | -
rxn31894_c: Succinate-semialdehyde dehydrogenase | H2O + NAD + 4-Oxobutanoate <-> NADH + Succinate + 2 H+ | cytosol | 1.2.1.16, 1.2.1.24 | sha:SH0214 | -
rxn24177_c: 2-Oxosuccinamate amidohydrolase | 2-Oxosuccinamate + H2O <-> NH3 + Oxaloacetate | cytosol | 3.5.1.-, 3.5.1.3 | sha:SH0997 | -
rxn00278_c: L-Alanine:NAD+ oxidoreductase (deaminating) | H2O + NAD + L-Alanine <-> NADH + NH3 + Pyruvate + H+ | cytosol | 1.4.1.1 | sha:SH1216 | -
rxn32557_c: Alanine--Glyoxylate Aminotransferase | L-Alanine + Glyoxalate <-> Pyruvate + Glycine | cytosol | 2.6.1.44 | mko:MKLM6_1746 | -
rxn30618_c: ASNN | L-Asparagine + H2O -> L-Aspartate + NH3 | cytosol | 3.5.1.1, 3.5.1.38 | slau:SLA_1544 or sha:SH1433 or lec:LGMK_02530 | -
rxn27717_c: ARGSS | ATP + L-Aspartate + Citrulline -> L-Argininosuccinate + PPi + AMP + 2 H+ | cytosol | 6.3.4.5 | shh:ShL2_01851 | -
rxn27716_c: 2-(Nomega-L-arginino)succinate arginine-lyase (fumarate-forming) | L-Argininosuccinate <-> L-Arginine + Fumarate | cytosol | 4.3.2.1 | sha:SH1990 | -
rxn00340_c: L-Aspartate:ammonia ligase (AMP-forming) | ATP + NH3 + L-Aspartate -> PPi + AMP + 2 H+ + L-Asparagine | cytosol | 6.3.1.1, 6.3.5.4 | - | -

Genes: red:roselon_00100, sha:SH0880, slau:SLA_1544, sha:SH1433, lec:LGMK_02530, sha:SH0500, let:O77CONTIG1_03057, sha:SH0214, sha:SH0997, shh:ShL2_01851, sha:SH1992, shh:ShL2_02325, shh:ShL2_02324, got:AXE85_04365, sha:SH1600, shh:ShL2_00362, sha:SH1990, sha:SH1711, sha:SH1712, haxi:HAALTHF_04080n, sha:SH1216, mko:MKLM6_1746